Transport, intracellular in Homo sapiens
Subsystem of Recon205_20150128 (opencobra/cobratoolbox), a genome-scale metabolic model of Homo sapiens. It holds 17 reactions.

- lac_L [mitochondrion] ⇌ prgnlone [cytosol]. intra-cellular transport of acetyl-glycine, no gene assigned. PMID 24816252. diffusion of acetylglycine for secretion into blood
- akg [mitochondrion] ⇌ 2oxoadp [cytosol]. intra-cellular transport of acetyl-threonine, no gene assigned. PMID 24816252. diffusion of acetyl-threonine for secretion into blood
- N-Acetylmethionine [cytosol] ⇌ N-Acetylmethionine [mitochondrion]. transport of N-Acetylmethionine, intracellular, no gene assigned. PMID 15337171, 21554324. Transport of N-acetylaspartate via murine sodium/dicarboxylate cotransporter NaDC3 and expression of this transporter and aspartoacylase II in ocular tissues in mouse. IT: I changed the intracellular transport to diffusion only as Na1[m] does not exist yet in the model
- lithocholate [endoplasmic reticulum] ⇌ lithocholate [cytosol]. transport of 'lithocholate, intracellular, no gene assigned. no evidence for such reaction,diffusion is assumed.
- lithocholate [peroxisome] ⇌ lithocholate [cytosol]. transport of 'lithocholate, intracellular, no gene assigned. no evidence for such reaction,diffusion is assumed.
- Prostaglandin A2 [mitochondrion] ⇌ prostaglandin-a2 [cytosol]. transport of 'Prostaglandin A2, intracellular, no gene assigned. no evidence for such reaction,diffusion is assumed.
- Prostaglandin A2 [endoplasmic reticulum] ⇌ prostaglandin-a2 [cytosol]. transport of 'Prostaglandin A2, intracellular, no gene assigned. no evidence for such reaction,diffusion is assumed.
- Prostaglandin E3 [nucleus] ⇌ prostaglandin-e3 [cytosol]. transport of 'Prostaglandin E3, intracellular, no gene assigned. no evidence for such reaction,diffusion is assumed.
- cortisone [endoplasmic reticulum] ⇌ alltn [cytosol]. intracellular transport of cortisone, no gene assigned. PMID 20649839, 16317684. The present results demonstrate that pregnenolone sulfate (PREGS) and dehydroepiandrosterone sulfate (DHEAS) are high-affinity substrates of OSTα–OSTβ; that these two proteins are expressed in the specific brain and adrenal gland cells that are thought to be involved in steroidogenesis. organic solute and steroid transporter OSTα–OSTβ, is expressed in steroidogenic cells and that it contributes to the transport of conjugated neurosteroids. OSTα-OSTβ mediates the transport of conjugated steroids, including estrone-3 sulfate and DHEAS (Ballatori et al. 2005; Seward et al. 2003); (b) transport oc
- alltn [cytosol] ⇌ alltn [extracellular space]. extracellular transport of cortisone, no gene assigned. PMID 20649839, 16317684. The present results demonstrate that pregnenolone sulfate (PREGS) and dehydroepiandrosterone sulfate (DHEAS) are high-affinity substrates of OSTα–OSTβ; that these two proteins are expressed in the specific brain and adrenal gland cells that are thought to be involved in steroidogenesis. organic solute and steroid transporter OSTα–OSTβ, is expressed in steroidogenic cells and that it contributes to the transport of conjugated neurosteroids. OSTα-OSTβ mediates the transport of conjugated steroids, including estrone-3 sulfate and DHEAS (Ballatori et al. 2005; Seward et al. 2003); (b) transport oc
- Hexanoyl-CoA (n-C6:0CoA) [peroxisome] ⇌ Hexanoyl-CoA (n-C6:0CoA) [cytosol]. transport of hexanoate, peroxisome, no gene assigned.
- Sodium [cytosol] + leuktrB4wcooh [cytosol] ⇌ L-pipecolic acid [peroxisome] + Sodium [peroxisome]. transport of L-pipecolic acid by sodium symport, intracellular, no gene assigned. PMID 7464982. D,L-[3H]pipecolic acid at a concentration of 4×10−7 M was temperature and Na+ dependent, ouabain sensitive, and revealed a two-component system with aK m =3.9±0.17×10−6 M,V max=129±6 pmol/mg protein/3 min for the “high-affinity” system and aK m =90.2±4.3×10−6 M,V max=2.45±0.19 nmol/mg protein/3 min for the “low-affinity” system. Compounds structurally related to pipecolic acid such as glycine,l-proline, 4-amino-n-butyric acid, and 5-amino-n-valeric acid showed an inhibitory effect on uptake at a concentration of 10−4 M. The demonstration of biosynthesis of pipecolic acid in mouse brain and the
- lthstrl [cytosol] ⇌ L-saccharopinate(1-) [mitochondrion]. transport of L-saccharopinate(1-), intracellular, no gene assigned. no evidence for such reaction,diffusion is assumed.
- H2O [endoplasmic reticulum] + ATP [endoplasmic reticulum] + w-hydroxyl arachidonic acid [endoplasmic reticulum] → ADP [endoplasmic reticulum] + H+ [endoplasmic reticulum] + phosphate [endoplasmic reticulum] + 1-heptadecanoylglycerophosphocholine [cytosol]. transport of w-hydroxyl arachidonic acid, intracellular, no gene assigned. PMID 24653705, 9831619, 5555776, 23104810. energy required for efflux of long chain fatty acids. We surmised that E. coli already possesses the ability to secrete FFA via native drug efflux pumps or other transport machinery and sought to identify the genes responsible in this study such that they could be overexpressed to allow improved production of FFA.
- 1-linoleoylglycerophosphocholine (delta 9,12) [mitochondrion] ⇌ 1-myristoylglycerophosphocholine [cytosol]. transport of acetyl isoleucine, intracellular, no gene assigned. no evidence for such reaction, diffusion is assumed.
- 1-octadeca-trienoylglycerophosphocholine, SN1-LPC (18:3, delta 9, 12, 15) [mitochondrion] ⇌ 1-octadeca-trienoylglycerophosphocholine, SN1-LPC (18:3, delta 6, 9, 12) [cytosol]. transport of acetyl leucine, intracellular, no gene assigned. no evidence for such reaction, diffusion is assumed.
- 1-eicosenoylglycerophosphocholine (delta 11) ,SN1-LPC (20:1) [mitochondrion] ⇌ 1-Dihomo-Linolenoylglycerophosphocholine (20:3, delta 8, 11, 14), lysoPC a C20:3 [cytosol]. transport of acetyl homoserine, intracellular, no gene assigned. no evidence for such reaction, diffusion is assumed.